Transport, extracellular in Cutibacterium acnes HL082PA1 (part 2 of 3)
Subsystem of AGORA2 Cutibacterium acnes HL082PA1, a genome-scale metabolic model of Cutibacterium acnes HL082PA1, version 2.01. It holds 462 reactions and 121 genes.

reaction | equation | compartment | EC | gene rule | PMID
transport of D-Glucuronate cerivastatin-M23-glucuronide | cerivastatin-M23-glucuronide [extracellular space] → cerivastatin-M23-glucuronide [cytosol] | several | - | 765120.3.803_58.peg | -
L-cysteine reversible transport via proton symport | L-cysteine [extracellular space] + H+ [extracellular space] ⇌ L-cysteine [cytosol] + H+ [cytosol] | several | - | - | -
transport of D-Glucuronate Deaminated Amiodarone Glucuronide (M14) | Deaminated Amiodarone Glucuronide (M14) [extracellular space] → Deaminated Amiodarone Glucuronide (M14) [cytosol] | several | - | 765120.3.803_58.peg | -
beta-glucuronidase reaction product export Deaminated Amiodarone (M5) | Deaminated Amiodarone (M5) [cytosol] → Deaminated Amiodarone (M5) [extracellular space] | several | - | - | -
D-Alanine Transport via Proton Symport | D-alanine [extracellular space] + H+ [extracellular space] ⇌ D-alanine [cytosol] + H+ [cytosol] | several | - | (HMPREF9618_RS05625 or HMPREF9618_RS07190 or HMPREF9618_RS07185 or HMPREF9618_RS10285) or HMPREF9618_RS05260 or ((HMPREF9618_RS10285 or HMPREF9618_RS07190 or HMPREF9618_RS07185 or HMPREF9618_RS05625) and unknown gene) | -
transport of D-Glucuronate Diclofenac Acyl Glucuronide | Diclofenac Acyl Glucuronide [extracellular space] → Diclofenac Acyl Glucuronide [cytosol] | several | - | 765120.3.803_58.peg | -
beta-glucuronidase reaction product export Diclofenac | Diclofenac [cytosol] → Diclofenac [extracellular space] | several | - | - | -
transport of D-Glucuronate Di-N-Desethylamiodarone Glucuronide Conjugate (DDEA_Glc) | Di-N-Desethylamiodarone Glucuronide Conjugate (DDEA_Glc) [extracellular space] → Di-N-Desethylamiodarone Glucuronide Conjugate (DDEA_Glc) [cytosol] | several | - | 765120.3.803_58.peg | -
beta-glucuronidase reaction product export Di-N-Desethylamiodarone (DDEA) | Di-N-Desethylamiodarone (DDEA) [cytosol] → Di-N-Desethylamiodarone (DDEA) [extracellular space] | several | - | - | -
transport of D-Glucuronate Desmethylastemozole Glucuronide | Desmethylastemozole Glucuronide [extracellular space] → Desmethylastemozole Glucuronide [cytosol] | several | - | 765120.3.803_58.peg | -
beta-glucuronidase reaction product export Desmethylastemizole | Desmethylastemizole [cytosol] → Desmethylastemizole [extracellular space] | several | - | - | -
Gemcitabine (2,2-difluorodeoxycytidine) Purine nucleoside ABC transporter | ATP [cytosol] + Gemcitabine [extracellular space] + H2O [cytosol] → ADP [cytosol] + Gemcitabine [cytosol] + H+ [cytosol] + phosphate [cytosol] | several | - | - | -
2,2-Difluorodeoxyuridine export | 2,2-Difluorodeoxyuridine [cytosol] → 2,2-Difluorodeoxyuridine [extracellular space] | several | - | - | -
transport of D-Glucuronate Digoxin 16-Glucuronide | Digoxin 16-Glucuronide [extracellular space] → Digoxin 16-Glucuronide [cytosol] | several | - | 765120.3.803_58.peg | -
beta-glucuronidase reaction product export Digoxin | Digoxin [cytosol] → Digoxin [extracellular space] | several | - | - | -
transport of D-Glucuronate Deleobuvir Glucuronide | Deleobuvir Glucuronide [extracellular space] → Deleobuvir Glucuronide [cytosol] | several | - | 765120.3.803_58.peg | -
beta-glucuronidase reaction product export Deleobuvir | Deleobuvir [cytosol] → Deleobuvir [extracellular space] | several | - | - | -
beta-glucuronidase reaction product export 5-O-Desmethyl Donepezil | 5-O-Desmethyl Donepezil [cytosol] → 5-O-Desmethyl Donepezil [extracellular space] | several | - | - | -
beta-glucuronidase reaction product export 6-O-Desmethyldonepezil | 6-O-Desmethyldonepezil [cytosol] → 6-O-Desmethyldonepezil [extracellular space] | several | - | - | -
transport of D-Glucuronate Donepezil Metabolite M11 | Donepezil Metabolite M11 [extracellular space] → Donepezil Metabolite M11 [cytosol] | several | - | 765120.3.803_58.peg | -
transport of D-Glucuronate Donepezil Metabolite M12 | Donepezil Metabolite M12 [extracellular space] → Donepezil Metabolite M12 [cytosol] | several | - | 765120.3.803_58.peg | -
transport of D-Glucuronate Donepezil Metabolite M13 | Donepezil Metabolite M13 [extracellular space] → Donepezil Metabolite M13 [cytosol] | several | - | 765120.3.803_58.peg | -
transport of D-Glucuronate Donepezil Metabolite M14 | Donepezil Metabolite M14 [extracellular space] → Donepezil Metabolite M14 [cytosol] | several | - | 765120.3.803_58.peg | -
beta-glucuronidase reaction product export Donepezil Metabolite M9 | Donepezil Metabolite M9 [cytosol] → Donepezil Metabolite M9 [extracellular space] | several | - | - | -
transport of D-Glucuronate Etravarine Dihydroxylated Glucuronide | Etravarine Dihydroxylated Glucuronide [extracellular space] → Etravarine Dihydroxylated Glucuronide [cytosol] | several | - | 765120.3.803_58.peg | -
beta-glucuronidase reaction product export Etravarine Dihydroxylated (M4  M5  M6) | Etravarine Dihydroxylated (M4, M5, M6) [cytosol] → Etravarine Dihydroxylated (M4, M5, M6) [extracellular space] | several | - | - | -
transport of D-Glucuronate Dihydroxyvoriconazole Glucuronide | Dihydroxyvoriconazole Glucuronide [extracellular space] → Dihydroxyvoriconazole Glucuronide [cytosol] | several | - | 765120.3.803_58.peg | -
beta-glucuronidase reaction product export Dihydroxyvoriconazole | Dihydroxyvoriconazole [cytosol] → Dihydroxyvoriconazole [extracellular space] | several | - | - | -
Deoxyribose transport via ABC system | ATP [cytosol] + 2-deoxy-D-ribose [extracellular space] + H2O [cytosol] → ADP [cytosol] + 2-deoxy-D-ribose [cytosol] + H+ [cytosol] + phosphate [cytosol] | several | - | HMPREF9618_RS07700 and HMPREF9618_RS07685 and HMPREF9618_RS07690 and HMPREF9618_RS07680 | -
d_Serine transport via proton symport | H+ [extracellular space] + D-serine [extracellular space] ⇌ H+ [cytosol] + D-serine [cytosol] | several | - | HMPREF9618_RS10285 or HMPREF9618_RS07185 or HMPREF9618_RS07190 or HMPREF9618_RS05625 | -
transport of D-Glucuronate Dextrorphan O-Glucuronide | Dextrorphan O-Glucuronide [extracellular space] → Dextrorphan O-Glucuronide [cytosol] | several | - | 765120.3.803_58.peg | -
beta-glucuronidase reaction product export Dextrorphan | Dextrorphan [cytosol] → Dextrorphan [extracellular space] | several | - | - | -
D-Lactate Transport via Proton Symport | H+ [extracellular space] + D-lactate [extracellular space] ⇌ H+ [cytosol] + D-lactate [cytosol] | several | - | - | -
transport of D-Glucuronate Efavirenz Glucuronide | Efavirenz Glucuronide [extracellular space] → Efavirenz Glucuronide [cytosol] | several | - | 765120.3.803_58.peg | -
beta-glucuronidase reaction product export Efavirenz | Efavirenz [cytosol] → Efavirenz [extracellular space] | several | - | - | -
transport of D-Glucuronate Eltrombopag Glucuronide (M2) | Eltrombopag Glucuronide (M2) [extracellular space] → Eltrombopag Glucuronide (M2) [cytosol] | several | - | 765120.3.803_58.peg | -
transport of D-Glucuronate Eltrombopag M3 (Glucuronide Conjugate) | Eltrombopag M3 (Glucuronide Conjugate) [extracellular space] → Eltrombopag M3 (Glucuronide Conjugate) [cytosol] | several | - | 765120.3.803_58.peg | -
transport of D-Glucuronate Eltrombopag M4 (Glucuronide Conjugate) | Eltrombopag M4 (Glucuronide Conjugate) [extracellular space] → Eltrombopag M4 (Glucuronide Conjugate) [cytosol] | several | - | 765120.3.803_58.peg | -
beta-glucuronidase reaction product export Eltrombopag | Eltrombopag [cytosol] → Eltrombopag [extracellular space] | several | - | - | -
beta-glucuronidase reaction product export estradiol | Estradiol c [cytosol] → Estradiol c [extracellular space] | several | - | - | -
Transport of estradiol-17-glucuronide | 17beta-estradiol 3-glucosiduronic acid [extracellular space] → 17beta-estradiol 3-glucosiduronic acid [cytosol] | several | - | 765120.3.803_58.peg | -
beta-glucuronidase reaction product export estriol | Estriol c [cytosol] → Estriol c [extracellular space] | several | - | - | -
beta-glucuronidase reaction product export estrone | Estrone cytosol [cytosol] → Estrone cytosol [extracellular space] | several | - | - | -
Transport of Estrone-3-glucuronide | estrone 3-glucosiduronic acid [extracellular space] → estrone 3-glucosiduronic acid [cytosol] | several | - | 765120.3.803_58.peg | -
transport of D-Glucuronate Ezetimibe Glucuronide | Ezetimibe Glucuronide [extracellular space] → Ezetimibe Glucuronide [cytosol] | several | - | 765120.3.803_58.peg | -
beta-glucuronidase reaction product export Ezetimibe | Ezetimibe [cytosol] → Ezetimibe [extracellular space] | several | - | - | -
iron (II) transport via ABC system | ATP [cytosol] + Fe2+ [extracellular space] + H2O [cytosol] → ADP [cytosol] + Fe2+ [cytosol] + H+ [cytosol] + phosphate [cytosol] | several | - | HMPREF9618_RS04460 | -
iron (III) transport via ABC system | ATP [cytosol] + Fe3+ [extracellular space] + H2O [cytosol] → ADP [cytosol] + Fe3+ [cytosol] + H+ [cytosol] + phosphate [cytosol] | several | 3.6.3.30 | - | -
iron (III) dicitrate transport via ABC system | ATP [cytosol] + 2 Citrate [extracellular space] + Fe3+ [extracellular space] + H2O [cytosol] → ADP [cytosol] + 2 Citrate [cytosol] + Fe3+ [cytosol] + H+ [cytosol] + phosphate [cytosol] | several | - | HMPREF9618_RS00500 or HMPREF9618_RS05215 | -
formate transport via diffusion | Formate [extracellular space] ⇌ Formate [cytosol] | several | - | - | -
D-fructose transport via PEP:Pyr PTS | D-Fructose [extracellular space] + Phosphoenolpyruvate [cytosol] → D-Fructose 1-phosphate [cytosol] + Pyruvate [cytosol] | several | - | HMPREF9618_RS08330 and (HMPREF9618_RS06970 or HMPREF9618_RS08330) and unknown gene and HMPREF9618_RS09290 and HMPREF9618_RS08330 | -
transport of D-Glucuronate fluvstatin-glucuronide | fluvstatin-glucuronide [extracellular space] → fluvstatin-glucuronide [cytosol] | several | - | 765120.3.803_58.peg | -
transport of D-Glucuronate des-isopropyl-dihydro-fluvastatin-tetranor-glucuronide | des-isopropyl-dihydro-fluvastatin-tetranor-glucuronide [extracellular space] → des-isopropyl-dihydro-fluvastatin-tetranor-glucuronide [cytosol] | several | - | 765120.3.803_58.peg | -
beta-glucuronidase reaction product export des-isopropyl-dihydro-fluvastatin-tetranor | des-isopropyl-dihydro-fluvastatin-tetranor [cytosol] → des-isopropyl-dihydro-fluvastatin-tetranor [extracellular space] | several | - | - | -
beta-glucuronidase reaction product export fluvastatin | fluvastatin [cytosol] → fluvastatin [extracellular space] | several | - | - | -
Galactitol transport via PEP:Pyr PTS | galactitol [extracellular space] + Phosphoenolpyruvate [cytosol] → Galactitol 1-phosphate [cytosol] + Pyruvate [cytosol] | several | - | HMPREF9618_RS09290 and unknown gene and (HMPREF9618_RS09315 or HMPREF9618_RS09365) and HMPREF9618_RS07720 and (HMPREF9618_RS09360 or HMPREF9618_RS07715) | -
D-galactose transport via ABC system | ATP [cytosol] + D-Galactose [extracellular space] + H2O [cytosol] → ADP [cytosol] + D-Galactose [cytosol] + H+ [cytosol] + phosphate [cytosol] | several | 3.6.3.17 | - | -
Galactose Transport (Uniport) | D-Galactose [extracellular space] ⇌ D-Galactose [cytosol] | several | - | - | -
D-Galactose Transport via Proton Symport | D-Galactose [extracellular space] + 2 H+ [extracellular space] → D-Galactose [cytosol] + 2 H+ [cytosol] | several | - | HMPREF9618_RS03125 | -
D-glucosamine transport via PEP:Pyr PTS | D-Glucosamine [extracellular space] + Phosphoenolpyruvate [cytosol] → D-Glucosamine 6-phosphate [cytosol] + Pyruvate [cytosol] | several | - | unknown gene and HMPREF9618_RS09290 | -
Glycoaldehydye reversible transport | glycolaldehyde [extracellular space] ⇌ glycolaldehyde [cytosol] | several | - | - | -
transport of D-Glucuronate glucuronide-conjugate of 3-methoxy-acetaminophen | glucuronide-conjugate of 3-methoxy-acetaminophen [extracellular space] → glucuronide-conjugate of 3-methoxy-acetaminophen [cytosol] | several | - | 765120.3.803_58.peg | -
glucuronate transport in via proton symport | D-glucuronate [extracellular space] + H+ [extracellular space] ⇌ D-glucuronate [cytosol] + H+ [cytosol] | several | - | - | -
D-glucose transport via PEP:Pyr PTS | D-glucose [extracellular space] + Phosphoenolpyruvate [cytosol] → D-Glucose 6-phosphate [cytosol] + Pyruvate [cytosol] | several | - | unknown genes and HMPREF9618_RS09045) or (HMPREF9618_RS09045 and unknown gene and HMPREF9618_RS09290 and unknown genes | -
D-glucose transport in via proton symport | D-glucose [extracellular space] + H+ [extracellular space] → D-glucose [cytosol] + H+ [cytosol] | several | - | HMPREF9618_RS03125 | -
transport of D-Glucuronate Galantamine Glucuronide | Galantamine Glucuronide [extracellular space] → Galantamine Glucuronide [cytosol] | several | - | 765120.3.803_58.peg | -
beta-glucuronidase reaction product export Galantamine | Galantamine [cytosol] → Galantamine [extracellular space] | several | - | - | -
Glycyl-L-asparagine transport via ABC system | ATP [cytosol] + Glycyl-L-asparagine [extracellular space] + H2O [cytosol] → ADP [cytosol] + Glycyl-L-asparagine [cytosol] + H+ [cytosol] + phosphate [cytosol] | several | - | HMPREF9618_RS10410 or (HMPREF9618_RS10415 or HMPREF9618_RS03415) or HMPREF9618_RS06365 or HMPREF9618_RS10430 | -
Glycyl-L-aspartate transport via ABC system | ATP [cytosol] + Glycyl-L-aspartate [extracellular space] + H2O [cytosol] → ADP [cytosol] + Glycyl-L-aspartate [cytosol] + H+ [cytosol] + phosphate [cytosol] | several | - | HMPREF9618_RS10410 or (HMPREF9618_RS03415 or HMPREF9618_RS10415) or HMPREF9618_RS06365 or HMPREF9618_RS10430 | -
Glycine betaine transport via ABC system | ATP [cytosol] + glycine betaine [extracellular space] + H2O [cytosol] → ADP [cytosol] + glycine betaine [cytosol] + H+ [cytosol] + phosphate [cytosol] | several | - | (HMPREF9618_RS06280 or HMPREF9618_RS09530) or HMPREF9618_RS09515 or HMPREF9618_RS09520 | -
sn-Glycerol 3-phosphate transport via ABC system | ATP [cytosol] + Glycerol 3-phosphate [extracellular space] + H2O [cytosol] → ADP [cytosol] + Glycerol 3-phosphate [cytosol] + H+ [cytosol] + phosphate [cytosol] | several | 3.6.3.20 | HMPREF9618_RS09475 | -
Gly-Cys ABC transporter | ATP [cytosol] + Gly-Cys [extracellular space] + H2O [cytosol] → ADP [cytosol] + Gly-Cys [cytosol] + H+ [cytosol] + phosphate [cytosol] | several | - | HMPREF9618_RS10410 or (HMPREF9618_RS03415 or HMPREF9618_RS10415) or HMPREF9618_RS06365 or HMPREF9618_RS10430 | -
Glycerol Transport via Channel | Glycerol [cytosol] ⇌ Glycerol [extracellular space] | several | - | HMPREF9618_RS07405 | -
Glycyl-L-glutamine transport via ABC system | ATP [cytosol] + Glycyl-L-glutamine [extracellular space] + H2O [cytosol] → ADP [cytosol] + Glycyl-L-glutamine [cytosol] + H+ [cytosol] + phosphate [cytosol] | several | - | HMPREF9618_RS10410 or (HMPREF9618_RS10415 or HMPREF9618_RS03415) or HMPREF9618_RS06365 or HMPREF9618_RS10430 | -
Glycyl-L-glutamate transport via ABC system | ATP [cytosol] + Glycyl-L-glutamate [extracellular space] + H2O [cytosol] → ADP [cytosol] + Glycyl-L-glutamate [cytosol] + H+ [cytosol] + phosphate [cytosol] | several | - | HMPREF9618_RS10410 or (HMPREF9618_RS03415 or HMPREF9618_RS10415) or HMPREF9618_RS06365 or HMPREF9618_RS10430 | -
Transport of Glycylleucine by the Apical Pept1 Amino Acid Transporters | Glycylleucine [extracellular space] + H+ [extracellular space] → Glycylleucine [cytosol] + H+ [cytosol] | several | - | HMPREF9618_RS10410 or (HMPREF9618_RS03415 or HMPREF9618_RS10415) or HMPREF9618_RS06365 or HMPREF9618_RS10430 | -
Glycyl-L-methionine transport via ABC system | ATP [cytosol] + Glycyl-L-methionine [extracellular space] + H2O [cytosol] → ADP [cytosol] + Glycyl-L-methionine [cytosol] + H+ [cytosol] + phosphate [cytosol] | several | - | HMPREF9618_RS10410 or (HMPREF9618_RS03415 or HMPREF9618_RS10415) or HMPREF9618_RS06365 or HMPREF9618_RS10430 | -
Glycyl-L-phenylalanine transport via ABC system | ATP [cytosol] + Glycylphenylalanine [extracellular space] + H2O [cytosol] → ADP [cytosol] + Glycylphenylalanine [cytosol] + H+ [cytosol] + phosphate [cytosol] | several | - | HMPREF9618_RS10410 or (HMPREF9618_RS10415 or HMPREF9618_RS03415) or HMPREF9618_RS06365 or HMPREF9618_RS10430 | -
Glycyl-L-proline transport via ABC system | ATP [cytosol] + Glycylproline [extracellular space] + H2O [cytosol] → ADP [cytosol] + Glycylproline [cytosol] + H+ [cytosol] + phosphate [cytosol] | several | - | HMPREF9618_RS10410 or (HMPREF9618_RS10415 or HMPREF9618_RS03415) or HMPREF9618_RS06365 or HMPREF9618_RS10430 | -
Glycyl-L-tyrosine transport via ABC system | ATP [cytosol] + Glycyl-L-tyrosine [extracellular space] + H2O [cytosol] → ADP [cytosol] + Glycyl-L-tyrosine [cytosol] + H+ [cytosol] + phosphate [cytosol] | several | - | HMPREF9618_RS10410 or (HMPREF9618_RS03415 or HMPREF9618_RS10415) or HMPREF9618_RS06365 or HMPREF9618_RS10430 | -
Glycine Reversible Transport via Proton Symport | Glycine [extracellular space] + H+ [extracellular space] ⇌ Glycine [cytosol] + H+ [cytosol] | several | - | 765120.3.1220_7.peg or 765120.3.191_7.peg or 765120.3.877_7.peg or 765120.3.878_7.peg | -
transport of D-Glucuronate Gemfibrozil 1-O-Beta-Glucuronide | Gemfibrozil 1-O-Beta-Glucuronide [extracellular space] → Gemfibrozil 1-O-Beta-Glucuronide [cytosol] | several | - | 765120.3.803_58.peg | -
transport of D-Glucuronate M3 Glucuronide | M3 Glucuronide [extracellular space] → M3 Glucuronide [cytosol] | several | - | 765120.3.803_58.peg | -
beta-glucuronidase reaction product export Gemfibrozil M3 (Benzoic Acid Metabolite) | Gemfibrozil M3 (Benzoic Acid Metabolite) [cytosol] → Gemfibrozil M3 (Benzoic Acid Metabolite) [extracellular space] | several | - | - | -
transport of D-Glucuronate M2 Glucuronide | M2 Glucuronide [extracellular space] → M2 Glucuronide [cytosol] | several | - | 765120.3.803_58.peg | -
beta-glucuronidase reaction product export Gemfibrozil M2 (Benzyl Alcohol Metabolite) | Gemfibrozil M2 (Benzyl Alcohol Metabolite) [cytosol] → Gemfibrozil M2 (Benzyl Alcohol Metabolite) [extracellular space] | several | - | - | -
transport of D-Glucuronate M1 Glucuronide | M1 Glucuronide [extracellular space] → M1 Glucuronide [cytosol] | several | - | 765120.3.803_58.peg | -
beta-glucuronidase reaction product export Gemfibrozil M1 (4-Ring Hydroxylated Metabolite) | Gemfibrozil M1 (4-Ring Hydroxylated Metabolite) [cytosol] → Gemfibrozil M1 (4-Ring Hydroxylated Metabolite) [extracellular space] | several | - | - | -
beta-glucuronidase reaction product export Gemfibrozil | Gemfibrozil [cytosol] → Gemfibrozil [extracellular space] | several | - | - | -
transport of D-Glucuronate glucuronide-thiomethyl-acetaminophen conjugate | glucuronide-thiomethyl-acetaminophen conjugate [extracellular space] → glucuronide-thiomethyl-acetaminophen conjugate [cytosol] | several | - | 765120.3.803_58.peg | -
H2O Transport via Diffusion | H2O [extracellular space] ⇌ H2O [cytosol] | several | - | - | -
Heme transport via ABC system | ATP [cytosol] + H2O [cytosol] + Protoheme [extracellular space] → ADP [cytosol] + H+ [cytosol] + Protoheme [cytosol] + phosphate [cytosol] | several | 3.6.3.41 | - | -
Mercury (Hg+2) ABC transporter | ATP [cytosol] + H2O [cytosol] + Hg2+ [cytosol] → ADP [cytosol] + H+ [cytosol] + Hg2+ [extracellular space] + phosphate [cytosol] | several | - | HMPREF9618_RS07015 or HMPREF9618_RS00665 | -
transport of D-Glucuronate Hesperetin 3 7-Diglucuronide | Hesperetin 3,7-Diglucuronide [extracellular space] → Hesperetin 3,7-Diglucuronide [cytosol] | several | - | 765120.3.803_58.peg | -
transport of D-Glucuronate Hesperetin 3-O-Glucuronide 7-Sulfate | Hesperetin 3-O-Glucuronide 7-Sulfate [extracellular space] → Hesperetin 3-O-Glucuronide 7-Sulfate [cytosol] | several | - | 765120.3.803_58.peg | -
beta-glucuronidase reaction product export Hesperetin 3-O-Sulfate | Hesperetin 3-O-Sulfate [cytosol] → Hesperetin 3-O-Sulfate [extracellular space] | several | - | - | -
transport of D-Glucuronate Hesperetin 7-O-Glucuronide 3-Sulfate | Hesperetin 7-O-Glucuronide 3-Sulfate [extracellular space] → Hesperetin 7-O-Glucuronide 3-Sulfate [cytosol] | several | - | 765120.3.803_58.peg | -
beta-glucuronidase reaction product export Hesperetin 7-O-Sulfate | Hesperetin 7-O-Sulfate [cytosol] → Hesperetin 7-O-Sulfate [extracellular space] | several | - | - | -
beta-glucuronidase reaction product export Hesperetin | Hesperetin [cytosol] → Hesperetin [extracellular space] | several | - | - | -
Hypoxanthine Transport | Hypoxanthine [extracellular space] ⇌ Hypoxanthine [cytosol] | several | - | HMPREF9618_RS09880 | -
transport of D-Glucuronate ibuprofen acyl glucuronide | ibuprofen acyl glucuronide [extracellular space] → ibuprofen acyl glucuronide [cytosol] | several | - | 765120.3.803_58.peg | -
beta-glucuronidase reaction product export ibuprofen-S | ibuprofen-S [cytosol] → ibuprofen-S [extracellular space] | several | - | - | -
L-isoleucine reversible transport via proton symport | H+ [extracellular space] + L-isoleucine [extracellular space] ⇌ H+ [cytosol] + L-isoleucine [cytosol] | several | - | HMPREF9618_RS11010 | -
Transport of L-Isoleucine  via Sodium Symport | L-isoleucine [extracellular space] + Sodium [extracellular space] → L-isoleucine [cytosol] + Sodium [cytosol] | several | - | 765120.3.38_27.peg | -
transport of D-Glucuronate Indomethacin Glucuronide | Indomethacin Glucuronide [extracellular space] → Indomethacin Glucuronide [cytosol] | several | - | 765120.3.803_58.peg | -
beta-glucuronidase reaction product export Indomethacin | Indomethacin [cytosol] → Indomethacin [extracellular space] | several | - | - | -
Indole transport via proton symport, reversible | H+ [extracellular space] + Indole [extracellular space] ⇌ H+ [cytosol] + Indole [cytosol] | several | - | - | -
Transport of Inositol via Proton Symport | H+ [extracellular space] + myo-inositol [extracellular space] ⇌ H+ [cytosol] + myo-inositol [cytosol] | several | 2.6.1.42 | HMPREF9618_RS09810 | -
transport of D-Glucuronate Indanyl Glucuronide M1 | Indanyl Glucuronide M1 [extracellular space] → Indanyl Glucuronide M1 [cytosol] | several | - | 765120.3.803_58.peg | -
beta-glucuronidase reaction product export Indinavir | Indinavir [cytosol] → Indinavir [extracellular space] | several | - | - | -
transport of D-Glucuronate Isosorbide 5-Mononitrate 2-Beta-D-Glucuronide | Isosorbide 5-Mononitrate 2-Beta-D-Glucuronide [extracellular space] → Isosorbide 5-Mononitrate 2-Beta-D-Glucuronide [cytosol] | several | - | 765120.3.803_58.peg | -
beta-glucuronidase reaction product export Isosorbide 5-Mononitrate | Isosorbide 5-Mononitrate [cytosol] → Isosorbide 5-Mononitrate [extracellular space] | several | - | - | -
transport of D-Glucuronate Ketoprofen Glucuronide | Ketoprofen Glucuronide [extracellular space] → Ketoprofen Glucuronide [cytosol] | several | - | 765120.3.803_58.peg | -
beta-glucuronidase reaction product export Ketoprofen (2-(3-Benzoylphenyl)Propionic Acid) | Ketoprofen (2-(3-Benzoylphenyl)Propionic Acid) [cytosol] → Ketoprofen (2-(3-Benzoylphenyl)Propionic Acid) [extracellular space] | several | - | - | -
Lactulose transport via proton symport | H+ [extracellular space] + Lactulose [extracellular space] ⇌ H+ [cytosol] + Lactulose [cytosol] | several | - | - | -
L-leucine reversible transport via proton symport | H+ [extracellular space] + L-leucine [extracellular space] ⇌ H+ [cytosol] + L-leucine [cytosol] | several | - | HMPREF9618_RS11010 | -
Transport of L-Leucine via Sodium Symport | L-leucine [extracellular space] + Sodium [extracellular space] → L-leucine [cytosol] + Sodium [cytosol] | several | - | 765120.3.38_27.peg | -
beta-glucuronidase reaction product export Losartan-E3174/ losartan-M6 | Losartan-E3174/ losartan-M6 [cytosol] → Losartan-E3174/ losartan-M6 [extracellular space] | several | - | - | -
transport of D-Glucuronate Losartan-N1-glucuronide | Losartan-N1-glucuronide [extracellular space] → Losartan-N1-glucuronide [cytosol] | several | - | 765120.3.803_58.peg | -
transport of D-Glucuronate Losartan-M4 (glucuronide derivative) | Losartan-M4 (glucuronide derivative) [extracellular space] → Losartan-M4 (glucuronide derivative) [cytosol] | several | - | 765120.3.803_58.peg | -
transport of D-Glucuronate Losartan-N2-glucuronide / Losartan-M7 | Losartan-N2-glucuronide / Losartan-M7 [extracellular space] → Losartan-N2-glucuronide / Losartan-M7 [cytosol] | several | - | 765120.3.803_58.peg | -
beta-glucuronidase reaction product export Losartan | Losartan [cytosol] → Losartan [extracellular space] | several | - | - | -
L-Lactate Reversible Transport via Proton Symport | H+ [extracellular space] + L-lactate [extracellular space] ⇌ H+ [cytosol] + L-lactate [cytosol] | several | - | HMPREF9618_RS08445 | -
maltohexaose transport via ABC system | ATP [cytosol] + H2O [cytosol] + Maltohexaose [extracellular space] → ADP [cytosol] + H+ [cytosol] + Maltohexaose [cytosol] + phosphate [cytosol] | several | - | (HMPREF9618_RS05565 or HMPREF9618_RS05925) or (HMPREF9618_RS09500 or HMPREF9618_RS05560 or HMPREF9618_RS05920) or (HMPREF9618_RS05570 or HMPREF9618_RS05930) | -
Maltotriose transport via ABC system | ATP [cytosol] + H2O [cytosol] + maltotriose [extracellular space] → ADP [cytosol] + H+ [cytosol] + maltotriose [cytosol] + phosphate [cytosol] | several | 3.6.3 | unknown gene and (HMPREF9618_RS05930 or HMPREF9618_RS05570) and (HMPREF9618_RS05920 or HMPREF9618_RS05560 or HMPREF9618_RS09500) and (HMPREF9618_RS05925 or HMPREF9618_RS05565) | -
maltose transport via ABC system | ATP [cytosol] + H2O [cytosol] + Maltose [extracellular space] → ADP [cytosol] + H+ [cytosol] + Maltose [cytosol] + phosphate [cytosol] | several | 3.6.3.19 | (HMPREF9618_RS05925 or HMPREF9618_RS05565) and (HMPREF9618_RS09500 or HMPREF9618_RS05920 or HMPREF9618_RS05560) and (HMPREF9618_RS05570 or HMPREF9618_RS05930) | -
maltose transport via PEP:Pyr PTS | Maltose [extracellular space] + Phosphoenolpyruvate [cytosol] → Maltose 6-phosphate [cytosol] + Pyruvate [cytosol] | several | - | HMPREF9618_RS09290 and unknown genes | -
mannose transport via ABC transporter | ATP [cytosol] + H2O [cytosol] + D-Mannose [extracellular space] → ADP [cytosol] + H+ [cytosol] + D-Mannose [cytosol] + phosphate [cytosol] | several | - | - | -
D-mannose transport via PEP:Pyr PTS | D-Mannose [extracellular space] + Phosphoenolpyruvate [cytosol] → D-Mannose 6-phosphate [cytosol] + Pyruvate [cytosol] | several | - | HMPREF9618_RS06975 and unknown gene and HMPREF9618_RS06975 and HMPREF9618_RS06975 and HMPREF9618_RS09290 | -
transport of D-Glucuronate Midazolam-glucuronide | Midazolam-Glucuronide [extracellular space] → Midazolam-Glucuronide [cytosol] | several | - | 765120.3.803_58.peg | -
transport of D-Glucuronate Midazolam Glucuronide | Midazolam Glucuronide [extracellular space] → Midazolam Glucuronide [cytosol] | several | - | 765120.3.803_58.peg | -
beta-glucuronidase reaction product export Midazolam | Midazolam [cytosol] → Midazolam [extracellular space] | several | - | - | -
L-methionyl-L-alanine transport via ABC system | ATP [cytosol] + H2O [cytosol] + L-methionyl-L-alanine [extracellular space] → ADP [cytosol] + H+ [cytosol] + L-methionyl-L-alanine [cytosol] + phosphate [cytosol] | several | - | HMPREF9618_RS10410 or (HMPREF9618_RS03415 or HMPREF9618_RS10415) or HMPREF9618_RS06365 or HMPREF9618_RS10430 | -
D-methionine transport via ABC system | ATP [cytosol] + H2O [cytosol] + D-Methionine [extracellular space] → ADP [cytosol] + H+ [cytosol] + D-Methionine [cytosol] + phosphate [cytosol] | several | - | HMPREF9618_RS05315 and unknown gene and (WP_002515988.1 or HMPREF9618_RS05325) | -
L-methionine S-oxide transport via ABC system | ATP [cytosol] + H2O [cytosol] + L-Methionine Sulfoxide [extracellular space] → ADP [cytosol] + H+ [cytosol] + L-Methionine Sulfoxide [cytosol] + phosphate [cytosol] | several | - | unknown gene and HMPREF9618_RS05315 and (HMPREF9618_RS05325 or WP_002515988.1) | -
L-methionine R-oxide transport via ABC system | ATP [cytosol] + H2O [cytosol] + L-methionine-R-sulfoxide [extracellular space] → ADP [cytosol] + H+ [cytosol] + L-methionine-R-sulfoxide [cytosol] + phosphate [cytosol] | several | - | HMPREF9618_RS05315 and unknown gene and (HMPREF9618_RS05325 or WP_002515988.1) | -
L-methionine transport via ABC system | ATP [cytosol] + H2O [cytosol] + L-methionine [extracellular space] → ADP [cytosol] + H+ [cytosol] + L-methionine [cytosol] + phosphate [cytosol] | several | - | 765120.3.1287_25.peg or 765120.3.1288_23.peg or 765120.3.1289_24.peg | -
transport of D-Glucuronate Misonidazole Glucuronide | Misonidazole Glucuronide [extracellular space] → Misonidazole Glucuronide [cytosol] | several | - | 765120.3.803_58.peg | -
beta-glucuronidase reaction product export Misonidazole | Misonidazole [cytosol] → Misonidazole [extracellular space] | several | - | - | -
Menaquinone Secretion/ Uptake (Menaquinone 8) | Menaquinone 8 [cytosol] ⇌ Menaquinone 8 [extracellular space] | several | - | - | -
mannitol transport via PEP:Pyr PTS | D-Mannitol [extracellular space] + Phosphoenolpyruvate [cytosol] → D-Mannitol 1-phosphate [cytosol] + Pyruvate [cytosol] | several | - | unknown gene and HMPREF9618_RS09290 and (HMPREF9618_RS12850 or HMPREF9618_RS01700) and unknown gene and (HMPREF9618_RS01700 or HMPREF9618_RS12850) | -
manganese transport in via proton symport | H+ [extracellular space] + Mn2+ [extracellular space] → H+ [cytosol] + Mn2+ [cytosol] | several | - | HMPREF9618_RS10990 | -
transport of D-Glucuronate Morphine 3-Glucuronide | Morphine 3-Glucuronide [extracellular space] → Morphine 3-Glucuronide [cytosol] | several | - | 765120.3.803_58.peg | -
transport of D-Glucuronate Morphine 6-Glucuronide | Morphine 6-Glucuronide [extracellular space] → Morphine 6-Glucuronide [cytosol] | several | - | 765120.3.803_58.peg | -
beta-glucuronidase reaction product export Morphine | Morphine [cytosol] → Morphine [extracellular space] | several | - | - | -
transport of D-Glucuronate Metronidazole Beta-D-Glucuronide | Metronidazole Beta-D-Glucuronide [extracellular space] → Metronidazole Beta-D-Glucuronide [cytosol] | several | - | 765120.3.803_58.peg | -
beta-glucuronidase reaction product export Metronidazole | Metronidazole [cytosol] → Metronidazole [extracellular space] | several | - | - | -
Nicotinic acid transport by proton symport reversible | H+ [cytosol] + Nicotinate [cytosol] ⇌ H+ [extracellular space] + Nicotinate [extracellular space] | several | - | - | -